One subsystem of Path2Models BMID000000140891, a genome-scale metabolic model of Akkermansia muciniphila (strain ATCC BAA-835): 1 reaction.
The model assigns no subsystems; reactions are grouped by the KEGG pathway of their KEGG reaction, so a group may be only a fragment of its pathway. Arrows are two-way because the pipeline did not curate directions.

1. Protocatechuate:oxygen 3,4-oxidoreductase (decyclizing), EC 1.13.11.3
   2 H(+) + 3-carboxy-cis,cis-muconate(3-) <-> 3,4-dihydroxybenzoate + dioxygen  (intracellular)
   KEGG R01631

Subsystem: Polycyclic aromatic hydrocarbon degradation